GCA_001729785.1 (dienerlab/2026_strain_course): adenine and adenosine salvage V
Organism: an organism or community that the file does not name
15 reactions and 5 genes.

1. ATP:guanosine 5'-phosphotransferase (rxn00914_c0), EC 2.7.1.73
   ATP + Guanosine => H+ + ADP + GMP  (cytosol)
   Genes: CP017183_1_1003
   KEGG R01228; MetaNetX MNXR100432

2. Adenosine aminohydrolase (rxn01137_c0), EC 3.5.4.4
   H2O + H+ + Adenosine => NH3 + Inosine  (cytosol)
   Genes: CP017183_1_1898 or CP017183_1_3222
   KEGG R01560; MetaNetX MNXR95432

3. ATP:inosine 5'-phosphotransferase (rxn00835_c0), EC 2.7.1.73
   ATP + Inosine => H+ + ADP + IMP  (cytosol)
   Genes: CP017183_1_1003
   KEGG R01131; MetaNetX MNXR100845

4. inosine:phosphate alpha-D-ribosyltransferase (rxn01358_c0), EC 2.4.2.1
   Phosphate + Inosine <=> Ribose 1-phosphate + HYXN  (cytosol)
   Genes: CP017183_1_3222 or CP017183_1_616
   KEGG R01863; MetaNetX MNXR103347

5. Deoxyinosine:orthophosphate ribosyltransferase (rxn01985_c0), EC 2.4.2.2, 2.4.2.4
   Phosphate + Deoxyinosine <=> HYXN + deoxyribose-1-phosphate  (cytosol)
   Genes: CP017183_1_3222 or CP017183_1_614 or CP017183_1_616
   KEGG R02748; MetaNetX MNXR103348

6. Deoxyguanosine:orthophosphate ribosyltransferase (rxn01446_c0), EC 2.4.2.2, 2.4.2.4
   Phosphate + Deoxyguanosine <=> Guanine + deoxyribose-1-phosphate  (cytosol)
   Genes: CP017183_1_3222 or CP017183_1_614 or CP017183_1_616
   KEGG R01969; MetaNetX MNXR103346

7. guanosine:phosphate alpha-D-ribosyltransferase (rxn01548_c0), EC 2.4.2.1
   Phosphate + Guanosine <=> Ribose 1-phosphate + Guanine  (cytosol)
   Genes: CP017183_1_3222 or CP017183_1_616
   KEGG R02147; MetaNetX MNXR103345

8. Adenosine:phosphate alpha-D-ribosyltransferase (rxn01138_c0), EC 2.4.2.1
   Phosphate + Adenosine <=> Adenine + Ribose 1-phosphate  (cytosol)
   Genes: CP017183_1_3222 or CP017183_1_616
   KEGG R01561; MetaNetX MNXR103343

9. Deoxyadenosine:orthophosphate ribosyltransferase (rxn01859_c0), EC 2.4.2.1
   Phosphate + Deoxyadenosine <=> Adenine + deoxyribose-1-phosphate  (cytosol)
   Genes: CP017183_1_3222 or CP017183_1_616
   KEGG R02557; MetaNetX MNXR103344

10. deoxyuridine:orthophosphate 2-deoxy-D-ribosyltransferase (rxn01799_c0), EC 2.4.2.2, 2.4.2.4
   Phosphate + Deoxyuridine <=> Uracil + deoxyribose-1-phosphate  (cytosol)
   Genes: CP017183_1_3222 or CP017183_1_614 or CP017183_1_616
   KEGG R02484; MetaNetX MNXR97818

11. purine-nucleoside:phosphate ribosyltransferase (rxn01684_c0), EC 2.4.2.1
   Phosphate + Nebularine <=> Ribose 1-phosphate + Purine  (cytosol)
   Genes: CP017183_1_3222 or CP017183_1_616
   KEGG R08368; MetaNetX MNXR103350

12. N-Ribosylnicotinamide:orthophosphate ribosyltransferase (rxn01646_c0), EC 2.4.2.1
   Phosphate + N-Ribosylnicotinamide => H+ + Ribose 1-phosphate + Nicotinamide  (cytosol)
   Genes: CP017183_1_3222 or CP017183_1_616
   KEGG R02294; MetaNetX MNXR103048

13. Nicotinate D-ribonucleoside:orthophosphate ribosyltransferase (rxn01647_c0), EC 2.4.2.1
   Phosphate + Nicotinate D-ribonucleoside => H+ + Ribose 1-phosphate + Niacin  (cytosol)
   Genes: CP017183_1_3222 or CP017183_1_616
   KEGG R02295; MetaNetX MNXR102011

14. Xanthosine:orthophosphate ribosyltransferase (rxn01649_c0), EC 2.4.2.1
   Phosphate + Xanthosine => Ribose 1-phosphate + XAN  (cytosol)
   Genes: CP017183_1_3222 or CP017183_1_616
   KEGG R02297; MetaNetX MNXR103349

15. Deoxyadenosine aminohydrolase (rxn01858_c0), EC 3.5.4.4
   H2O + H+ + Deoxyadenosine => NH3 + Deoxyinosine  (cytosol)
   Genes: CP017183_1_1898 or CP017183_1_3222
   KEGG R02556; MetaNetX MNXR97076

Genes: CP017183_1_1003, CP017183_1_1898, CP017183_1_3222, CP017183_1_616, CP017183_1_614